One subsystem of 2014_06_23_model (marichards/methanococcus), a genome-scale metabolic model of an organism or community that the file does not name: 3 reactions and 5 genes.
The model file names no subsystems; reactions are grouped by the subsystem or pathway that their identifiers have in BiGG, VMH, KEGG or MetaCyc, so a group may be only a fragment of its pathway.

reaction | equation | compartment | EC | gene rule | PMID
reduced ferredoxin:dinitrogen oxidoreductase (ATP-hydrolysing) | 2 H + 16 H2O + 16 ATP + 8 Reducedferredoxin + N2 <-> 16 Phosphate + 16 ADP + 2 NH3 + 8 Oxidizedferredoxin + H2 | cytosol | 1.18.6.1 | mmp0853 or mmp0856 or mmp0857 | -
carbamate hydro-lyase | 2 H + Carbamate <-> CO2 + NH3 | cytosol | 3.5.1.110, 4.2.1.104 | - | -
Carbonic acid hydro-lyase | CO2 + H2O -> H + H2CO3 | cytosol | 4.2.1.1 | mmp1299 or mmp0049 | -

Subsystem: Nitrogen metabolism